One subsystem of GCF_016458805.1 (allons42/eBiota), a genome-scale metabolic model of an organism or community that the file does not name: 19 reactions and 33 genes.
The model file names no subsystems; reactions are grouped by the subsystem or pathway that their identifiers have in BiGG, VMH, KEGG or MetaCyc, so a group may be only a fragment of its pathway.

1. 3-deoxy-D-arabino-heptulosonate 7-phosphate synthetase, EC 2.5.1.54
   D-Erythrose 4-phosphate + H2O + Phosphoenolpyruvate => 2-Dehydro-3-deoxy-D-arabino-heptonate 7-phosphate + Phosphate  (cytosol)
   Genes: WP_124827082.1 or WP_175750648.1

2. 3-dehydroquinate synthase, EC 4.2.3.4
   2-Dehydro-3-deoxy-D-arabino-heptonate 7-phosphate => 3-Dehydroquinate + Phosphate  (cytosol)
   Genes: WP_175751098.1

3. 3-dehydroquinate dehydratase, irreversible, EC 4.2.1.10
   3-Dehydroquinate => 3-Dehydroshikimate + H2O  (cytosol)
   Genes: WP_096506238.1 or WP_124830152.1

4. Shikimate dehydrogenase, EC 1.1.1.282
   3-Dehydroshikimate + H+ + NADPH <=> NADP+ + Shikimate  (cytosol)
   Genes: WP_124830151.1 or WP_175760839.1

5. Shikimate kinase, EC 2.7.1.71
   ATP + Shikimate => ADP + H+ + Shikimate 5-phosphate  (cytosol)
   Genes: WP_124828714.1

6. 3-phosphoshikimate 1-carboxyvinyltransferase, EC 2.5.1.19
   Phosphoenolpyruvate + Shikimate 5-phosphate <=> 5-O-(1-Carboxyvinyl)-3-phosphoshikimate + Phosphate  (cytosol)
   Genes: WP_124827929.1 or WP_124827930.1

7. Chorismate synthase, EC 4.2.3.5
   5-O-(1-Carboxyvinyl)-3-phosphoshikimate => Chorismate + Phosphate  (cytosol)
   Genes: WP_124825876.1

8. Anthranilate synthase, EC 4.1.3.27
   Chorismate + L-Glutamine => Anthranilate + L-Glutamate + H+ + Pyruvate  (cytosol)
   Genes: WP_124827882.1 or WP_124827945.1 or WP_124828594.1 or (WP_124828593.1 and WP_124828594.1)

9. Anthranilate phosphoribosyltransferase, EC 2.4.2.18
   Anthranilate + 5-Phospho-alpha-D-ribose 1-diphosphate => Diphosphate + N-(5-Phospho-D-ribosyl)anthranilate  (cytosol)
   Genes: WP_124827882.1 or WP_124828595.1

10. Phosphoribosylanthranilate isomerase (irreversible), EC 5.3.1.24
   N-(5-Phospho-D-ribosyl)anthranilate => 1-(2-Carboxyphenylamino)-1-deoxy-D-ribulose 5-phosphate  (cytosol)
   Genes: WP_124826385.1

11. Indole-3-glycerol-phosphate synthase, EC 4.1.1.48
   1-(2-Carboxyphenylamino)-1-deoxy-D-ribulose 5-phosphate + H+ => C'-(3-Indolyl)-glycerol 3-phosphate + CO2 + H2O  (cytosol)
   Genes: WP_124828596.1

12. Tryptophan synthase (indoleglycerol phosphate), EC 4.2.1.20
   C'-(3-Indolyl)-glycerol 3-phosphate + L-Serine => Glyceraldehyde 3-phosphate + H2O + L-Tryptophan  (cytosol)
   Genes: WP_124826382.1 or WP_124826384.1 or (WP_124826382.1 and WP_124826384.1)

13. Tryptophan synthase (indoleglycerol phosphate), EC 4.2.1.20
   C'-(3-Indolyl)-glycerol 3-phosphate => Glyceraldehyde 3-phosphate + Indole  (cytosol)
   Genes: WP_124826384.1

14. Tryptophan synthase (indole), EC 4.2.1.20
   Indole + L-Serine => H2O + L-Tryptophan  (cytosol)
   Genes: WP_124826384.1

15. Phenylalanine transaminase, EC 2.6.1.9
   2-Oxoglutarate + L-Phenylalanine <=> L-Glutamate + Phenylpyruvate  (cytosol)
   Genes: WP_124825303.1 or WP_124825326.1 or WP_124825331.1 or WP_124825854.1 or WP_124826043.1 or WP_124827534.1 or WP_124827554.1 or WP_124827652.1 or WP_124829428.1 or WP_124830368.1 or WP_175762540.1

16. Tyrosine transaminase, EC 2.6.1.1, 2.6.1.5, 2.6.1.57
   2-Oxoglutarate + L-Tyrosine <=> 3-(4-Hydroxyphenyl)pyruvate + L-Glutamate  (cytosol)
   Genes: WP_124825303.1 or WP_124825326.1 or WP_124825331.1 or WP_124825854.1 or WP_124826043.1 or WP_124827554.1 or WP_124829428.1 or WP_175762540.1

17. Chorismate mutase, EC 5.4.99.5
   Chorismate => Prephenate  (cytosol)
   Genes: WP_124827964.1 or WP_175751492.1

18. Prephenate dehydrogenase, EC 1.3.1.12
   NAD+ + Prephenate => 3-(4-Hydroxyphenyl)pyruvate + CO2 + NADH  (cytosol)
   Genes: WP_124827930.1

19. Prephenate dehydratase, EC 4.2.1.91
   H+ + Prephenate => CO2 + H2O + Phenylpyruvate  (cytosol)
   Genes: WP_175751492.1

Subsystem: Tyrosine, Tryptophan, and Phenylalanine Metabolism